One subsystem of Ec_iAF1260 (abdoudesouki/ccFBApy), a genome-scale metabolic model of Escherichia coli str. K-12 substr. MG1655: 2 reactions.
The model file names no subsystems; reactions are grouped by the subsystem or pathway that their identifiers have in BiGG, VMH, KEGG or MetaCyc, so a group may be only a fragment of its pathway.

Boundary reactions, cytosol, leaves the system: 4 Hydroxy benzyl alcohol; 5 deoxyribose.

Subsystem: Exchange/demand reaction